Shewanella_baltica_A7_bc53_testmultiplegenomes (TheMEMOLab/SalmonMicrobialGenomeAtlas_SMGA): Glycolysis / Gluconeogenesis
Organism: Shewanella baltica
17 reactions and 25 genes.
The model file names no subsystems; reactions are grouped by the subsystem or pathway that their identifiers have in BiGG, VMH, KEGG or MetaCyc, so a group may be only a fragment of its pathway.

1. ATP oxaloacetate carboxy lyase transphosphorylatingphosphoenolpyruvate forming (R_rxn00247), EC 4.1.1.49
   ATP + Oxaloacetate => ADP + CO2 + Phosphoenolpyruvate  (cytosol)
   Genes: Shewanella_baltica_A7_bc53__testmultiplegenomes.RAST.CDS.164

2. ATP pyruvate 2 O phosphotransferase (R_rxn00148), EC 2.7.1.40
   H+ + ADP + Phosphoenolpyruvate => ATP + Pyruvate  (cytosol)
   Genes: Shewanella_baltica_A7_bc53__testmultiplegenomes.RAST.CDS.2629

3. pyruvate thiamin diphosphate acetaldehydetransferase decarboxylating (R_rxn00011), EC 1.2.4.1, 2.2.1.6, 4.1.1.1
   H+ + Thiamine diphosphate + Pyruvate => CO2 + Hydroxy ethyl Thiamin diphosphate  (cytosol)
   Genes: ((Shewanella_baltica_A7_bc53__testmultiplegenomes.RAST.CDS.2239 or Shewanella_baltica_A7_bc53__testmultiplegenomes.RAST.CDS.4481) and (Shewanella_baltica_A7_bc53__testmultiplegenomes.RAST.CDS.2238 or Shewanella_baltica_A7_bc53__testmultiplegenomes.RAST.CDS.4480)) or Shewanella_baltica_A7_bc53__testmultiplegenomes.RAST.CDS.4399

4. R03270 (R_rxn02342), EC 1.2.4.1
   Hydroxy ethyl Thiamin diphosphate + Lipoamide => Thiamine diphosphate + S-Acetyldihydrolipoamide  (cytosol)
   Genes: Shewanella_baltica_A7_bc53__testmultiplegenomes.RAST.CDS.4399

5. acetyl CoA enzyme N6 dihydrolipoyllysine S acetyltransferase (R_rxn01871), EC 2.3.1.12
   CoA + S-Acetyldihydrolipoamide => Acetyl-CoA + Dihydrolipoamide  (cytosol)
   Genes: Shewanella_baltica_A7_bc53__testmultiplegenomes.RAST.CDS.4398

6. 2 phospho D glycerate hydro lyase phosphoenolpyruvate forming (R_rxn00459), EC 4.2.1.11
   D-Glycerate 2-phosphate <=> H2O + Phosphoenolpyruvate  (cytosol)
   Genes: Shewanella_baltica_A7_bc53__testmultiplegenomes.RAST.CDS.1318

7. ethanol NAD plus oxidoreductase (R_rxn00543), EC 1.1.1.1, 1.1.1.71
   NAD+ + Ethanol <=> H+ + NADH + Acetaldehyde  (cytosol)
   Genes: Shewanella_baltica_A7_bc53__testmultiplegenomes.RAST.CDS.2254 or Shewanella_baltica_A7_bc53__testmultiplegenomes.RAST.CDS.1433 or Shewanella_baltica_A7_bc53__testmultiplegenomes.RAST.CDS.2774

8. Acetaldehyde NAD plus oxidoreductase (R_rxn00506), EC 1.2.1.3, 1.2.1.5
   H2O + NAD+ + Acetaldehyde => 2 H+ + NADH + Acetate  (cytosol)
   Genes: Shewanella_baltica_A7_bc53__testmultiplegenomes.RAST.CDS.276 or Shewanella_baltica_A7_bc53__testmultiplegenomes.RAST.CDS.3783

9. Acetate CoA ligase AMP forming (R_rxn00175), EC 6.2.1.1
   ATP + CoA + Acetate => H+ + Diphosphate + AMP + Acetyl-CoA  (cytosol)
   Genes: Shewanella_baltica_A7_bc53__testmultiplegenomes.RAST.CDS.2956

10. alpha D Glucose 1 phosphate 1 6 phosphomutase (R_rxn00704), EC 5.4.2.2, 5.4.2.5
   D-Glucose 1-phosphate <=> D-Glucose 6-phosphate  (cytosol)
   Genes: Shewanella_baltica_A7_bc53__testmultiplegenomes.RAST.CDS.2606

11. 2 Phospho D glycerate 2 3 phosphomutase (R_rxn01106), EC 5.4.2.1, 5.4.2.11, 5.4.2.12
   D-Glycerate 2-phosphate <=> 3-Phospho-D-glycerate  (cytosol)
   Genes: Shewanella_baltica_A7_bc53__testmultiplegenomes.RAST.CDS.52

12. ATP 3 phospho D glycerate 1 phosphotransferase (R_rxn01100), EC 2.7.2.3
   ATP + 3-Phospho-D-glycerate <=> ADP + 3-Phospho-D-glyceroyl phosphate  (cytosol)
   Genes: Shewanella_baltica_A7_bc53__testmultiplegenomes.RAST.CDS.899

13. D glyceraldehyde 3 phosphate NAD plus oxidoreductase phosphorylating (R_rxn00781), EC 1.2.1.12, 1.2.1.59
   Phosphate + NAD+ + Glyceraldehyde 3-phosphate <=> H+ + NADH + 3-Phospho-D-glyceroyl phosphate  (cytosol)
   Genes: Shewanella_baltica_A7_bc53__testmultiplegenomes.RAST.CDS.2599 or Shewanella_baltica_A7_bc53__testmultiplegenomes.RAST.CDS.567

14. D glyceraldehyde 3 phosphate NADP plus oxidoreductase phosphorylating (R_rxn00782), EC 1.2.1.13, 1.2.1.59
   H+ + NADPH + 3-Phospho-D-glyceroyl phosphate => Phosphate + NADP+ + Glyceraldehyde 3-phosphate  (cytosol)
   Genes: Shewanella_baltica_A7_bc53__testmultiplegenomes.RAST.CDS.2596

15. D glyceraldehyde 3 phosphate aldose ketose isomerase (R_rxn00747), EC 5.3.1.1
   Glyceraldehyde 3-phosphate <=> Dihydroxyacetone phosphate  (cytosol)
   Genes: Shewanella_baltica_A7_bc53__testmultiplegenomes.RAST.CDS.1192

16. D glucose 1 epimerase (R_rxn01171), EC 5.1.3.3
   D-Glucose <=> glc_bD  (cytosol)
   Genes: Shewanella_baltica_A7_bc53__testmultiplegenomes.RAST.CDS.4145 or Shewanella_baltica_A7_bc53__testmultiplegenomes.RAST.CDS.4146

17. beta D Glucose 6 phosphate ketol isomerase (R_rxn02380), EC 5.3.1.9
   Beta D glucose 6 phosphate <=> D-Fructose 6-phosphate  (cytosol)
   Genes: Shewanella_baltica_A7_bc53__testmultiplegenomes.RAST.CDS.3666

Genes: Shewanella_baltica_A7_bc53__testmultiplegenomes.RAST.CDS.2239, Shewanella_baltica_A7_bc53__testmultiplegenomes.RAST.CDS.4481, Shewanella_baltica_A7_bc53__testmultiplegenomes.RAST.CDS.2238, Shewanella_baltica_A7_bc53__testmultiplegenomes.RAST.CDS.4480, Shewanella_baltica_A7_bc53__testmultiplegenomes.RAST.CDS.4399, Shewanella_baltica_A7_bc53__testmultiplegenomes.RAST.CDS.2629, Shewanella_baltica_A7_bc53__testmultiplegenomes.RAST.CDS.2956, Shewanella_baltica_A7_bc53__testmultiplegenomes.RAST.CDS.164, Shewanella_baltica_A7_bc53__testmultiplegenomes.RAST.CDS.1318, Shewanella_baltica_A7_bc53__testmultiplegenomes.RAST.CDS.276, Shewanella_baltica_A7_bc53__testmultiplegenomes.RAST.CDS.3783, Shewanella_baltica_A7_bc53__testmultiplegenomes.RAST.CDS.2254, Shewanella_baltica_A7_bc53__testmultiplegenomes.RAST.CDS.1433, Shewanella_baltica_A7_bc53__testmultiplegenomes.RAST.CDS.2774, Shewanella_baltica_A7_bc53__testmultiplegenomes.RAST.CDS.2606, Shewanella_baltica_A7_bc53__testmultiplegenomes.RAST.CDS.1192, Shewanella_baltica_A7_bc53__testmultiplegenomes.RAST.CDS.2599, Shewanella_baltica_A7_bc53__testmultiplegenomes.RAST.CDS.567, Shewanella_baltica_A7_bc53__testmultiplegenomes.RAST.CDS.2596, Shewanella_baltica_A7_bc53__testmultiplegenomes.RAST.CDS.899, Shewanella_baltica_A7_bc53__testmultiplegenomes.RAST.CDS.52, Shewanella_baltica_A7_bc53__testmultiplegenomes.RAST.CDS.4145, Shewanella_baltica_A7_bc53__testmultiplegenomes.RAST.CDS.4146, Shewanella_baltica_A7_bc53__testmultiplegenomes.RAST.CDS.4398, Shewanella_baltica_A7_bc53__testmultiplegenomes.RAST.CDS.3666